One subsystem of EMBL GEMs Anaerostipes caccae DSM 14662, a genome-scale metabolic model of Anaerostipes caccae DSM 14662: 7 reactions and 10 genes.
The model file names no subsystems; reactions are grouped by the subsystem or pathway that their identifiers have in BiGG, VMH, KEGG or MetaCyc, so a group may be only a fragment of its pathway.

1. Quinon:iron(III) oxidoreductase
   2 Fe3+ [extracellular space] + Ubiquinol [cytosol] -> 2 Fe2+ [extracellular space] + 2 H+ [extracellular space] + Ubiquinone [cytosol]

2. NADH dehydrogenase
   3 H+ [cytosol] + NADH [cytosol] + Ubiquinone [cytosol] -> NAD+ [cytosol] + 2 H+ [extracellular space] + Ubiquinol [cytosol]
   Genes: WP_006565663.1 or WP_006567085.1

3. Ferredoxin NADH linked hydrogenase
   3 H+ + NADH + Ferredoxin (reduced form 4:2) -> 2 H2 + NAD+ + Ferredoxin (oxidized form 4:2)  (cytosol)
   Genes: WP_006567085.1 and WP_006567086.1 and WP_039946608.1

4. Ferredoxin NADPH linked hydrogenase
   2 H2 + NADP+ + Ferredoxin (oxidized form 4:2) <-> 3 H+ + NADPH + Ferredoxin (reduced form 4:2)  (cytosol)

5. NAD:FAD oxidoreductase
   FADH2 + 2 NAD+ + Ferredoxin (reduced form 4:2) <-> FAD + 2 NADH + Ferredoxin (oxidized form 4:2)  (cytosol)
   Genes: LCQ53_RS00505 [WP_006565762_1] and LCQ53_RS16020 [WP_009289555_1]

6. Rubredoxin oxidoreductase
   NADH + 2 Rubredoxin oxidized -> H+ + NAD+ + 2 Rubredoxin reduced  (cytosol)
   Genes: (WP_006567538.1 and LCQ53_RS05780 [WP_006568456_1]) or (WP_006567538.1 and rd [WP_009289014_1])

7. Rubredoxin oxygen reductase
   4 H+ + O2 + 4 Rubredoxin reduced -> 2 H2O + 4 Rubredoxin oxidized  (cytosol)
   Genes: (LCQ53_RS15430 [WP_006566995_1] and LCQ53_RS05780 [WP_006568456_1]) or (LCQ53_RS15430 [WP_006566995_1] and rd [WP_009289014_1])

Genes: WP_006567085.1, WP_006567086.1, WP_039946608.1, LCQ53_RS00505, LCQ53_RS16020, WP_006565663.1, WP_006567538.1, LCQ53_RS05780, rd, LCQ53_RS15430

Subsystem: Energy Metabolism